Pathway: Exopolysaccharide biosynthesis - Peptoniphilus sp. GNH
KEGG pathway amei00543
Organism: Peptoniphilus sp. GNH (Prokaryotes > Bacteria > other Bacillota > Peptoniphilus)
Derived from the reference map by orthology, which does not show that the pathway is active here.
Class: Metabolism > Glycan biosynthesis and metabolism

Genes
- LV469_06325: undecaprenyl/decaprenyl-phosphate alpha-N-acetylglucosaminyl 1-phosphate transferase [K02851; EC 2.7.8.33, 2.7.8.35]
